One subsystem of iCN718 strain model 497978.4, a genome-scale metabolic model of Acinetobacter baumannii strain 497978.4: 6 reactions and 14 genes.

- ATP C10H12N5O13P3 + D-Fructose 1-phosphate -> ADP C10H12N5O10P2 + D-Fructose 1,6-bisphosphate + H+ in the cytosol. Fructose-1-phosphate kinase (EC 2.7.1.56), encoded by ABAYE1613.
- D-Fructose 1-phosphate -> Dihydroxyacetone phosphate + D-Glyceraldehyde in the cytosol. D Fructose 1 phosphate D glyceraldehyde 3 phosphate lyase (EC 4.1.2.13), encoded by ABAYE2088.
- L-Fuculose 1-phosphate <-> Dihydroxyacetone phosphate + L-Lactaldehyde in the cytosol. L-fuculose 1-phosphate aldolase (EC 4.1.2.17), encoded by ABAYE3670.
- D-Mannose 1-phosphate <-> D-Mannose 6-phosphate in the cytosol. Phosphomannomutase (EC 5.4.2.8), encoded by ABAYE2928 or ABAYE3800.
- D-Mannose 6-phosphate <-> D-Fructose 6-phosphate in the cytosol. Mannose-6-phosphate isomerase (EC 5.3.1.8), no gene assigned.
- NADP+ + D-Sorbitol 6-phosphate <-> H+ + NADPH + Sorbose 1-phosphate in the cytosol. L-sorbosone dehydrogenase, encoded by ABAYE0043 or ABAYE0109 or ABAYE0479 or ABAYE2589 or ABAYE2607 or ABAYE2613 or ABAYE2845 or ABAYE3187 or ABAYE3378.

Genes: ABAYE1613, ABAYE2088, ABAYE2928, ABAYE3800, ABAYE0043, ABAYE0109, ABAYE0479, ABAYE2589, ABAYE2607, ABAYE2613, ABAYE2845, ABAYE3187, ABAYE3378, ABAYE3670

Subsystem: Fructose and mannose metabolism